964.22 (emmamglass/ProbioticsAndWomensHealth): Benzoate degradation
Organism: Herbaspirillum seropedicae
26 reactions and 50 genes.
The model file names no subsystems; reactions are grouped by the subsystem or pathway that their identifiers have in BiGG, VMH, KEGG or MetaCyc, so a group may be only a fragment of its pathway.
Gene identifiers with a prefix, such as pmad:BAY61_18825, appear to be sequence matches in KEGG and can belong to other species.

- 2-Pyrone-4,6-dicarboxylate + H2O ⇌ 4-Carboxy-2-hydroxyhexa-2,4-dienedioate + H+ in the cytosol. 2-Pyrone-4,6-dicarboxylate lactonohydrolase (EC 3.1.1.57), encoded by pmad:BAY61_18825 or bvv:BHK69_03810 or bfz:BAU07_04035 or bfz:BAU07_07810.
- Parapyruvate ⇌ 2 Pyruvate in the cytosol. 4-Hydroxy-4-Methyl-2-Oxoglutarate Pyruvate-Lyase (Pyruvate-Forming) (EC 4.1.3.17), encoded by hfr:G5S34_14870 or hse:Hsero_4461 or hrb:Hrubri_4459 or amim:MIM_c00350.
- 4-Carboxy-4-hydroxy-2-oxoadipate ⇌ Oxaloacetate + Pyruvate in the cytosol. 4-Carboxy-4-Hydroxy-2-Oxoadipate Oxaloacetate-Lyase (Pyruvate-Forming) (EC 4.1.3.17), encoded by hfr:G5S34_14870 or hse:Hsero_4461 or hrb:Hrubri_4459 or amim:MIM_c00350.
- 3-Sulfocatechol + H2O + O2 → 2-Hydroxymuconate + 2 H+ + Sulfite in the cytosol. 2,3-dihydroxybenzenesulfonate 2,3-dioxygenase (EC 1.13.11.2), encoded by miz:BAB75_22750 or azr:CJ010_16550.
- 2-Hydroxymuconate ⇌ 4-Oxalocrotonate in the cytosol. 4-oxalocrotonate tautomerase (EC 5.3.2.-, 5.3.2.6), encoded by lne:FZC33_04625.
- 2-Hydroxycyclohexane-1-carboxyl-CoA + NAD → 2-Oxocyclohexane-1-carbonyl-CoA + NADH + H+ in the cytosol. rxn03864 (EC 1.1.1.-), encoded by bsol:FSW04_11725 or gob:Gobs_1718.
- NADH + O2 + H+ + Benzoate → cis-1,2-dihydroxybenzoate + NAD in the cytosol. benzoate 1,2-dioxygenase (EC 1.14.12.10), encoded by hse:Hsero_1309 or hoh:Hoch_5279 or nsr:NS506_04045 or hse:Hsero_1310 or hse:Hsero_1308.
- cis-1,2-dihydroxybenzoate + NAD → NADH + CO2 + Catechol in the cytosol. (1R,6S)-1,6-Dihydroxycyclohexa-2,4-Diene-1-Carboxylate:Nad+ Oxidoreductase (Decarboxylating) (EC 1.3.1.25), encoded by hse:Hsero_1311.
- Catechol + O2 → 2-Hydroxymuconic semialdehyde + H+ in the cytosol. Catechol:oxygen 2,3-oxidoreductase(decyclizing) (EC 1.13.11.2), encoded by miz:BAB75_22750 or azr:CJ010_16550.
- O2 + Catechol → cis,cis-Muconate + 2 H+ in the cytosol. Catechol:oxygen 1,2-oxidoreductase(decyclizing) (EC 1.13.11.1), encoded by hse:Hsero_3666 or hse:Hsero_1307.
- cis,cis-Muconate + H+ ⇌ (+)-Muconolactone in the cytosol. 2,5-Dihydro-5-oxofuran-2-acetate lyase (decyclizing) (EC 5.5.1.1), encoded by hse:Hsero_3665 or hse:Hsero_1306.
- (+)-Muconolactone → 3-oxoadipate-enol-lactone in the cytosol. (S)-5-oxo-2,5-dihydrofuran-2-acetate delta3-delat2-isomerase (EC 5.3.3.4), encoded by hse:Hsero_1304.
- 3-oxoadipate-enol-lactone + H2O ⇌ 3-Oxoadipate + H+ in the cytosol. 4-Carboxymethylbut-3-en-4-olide enol-lactonohydrolase (EC 3.1.1.24), encoded by hse:Hsero_1303 or hsz:ACP92_19915 or hje:HacjB3_11895 or mesm:EJ066_15240 or mfla:GO485_27250.
- Succinyl-CoA + 3-Oxoadipate ⇌ 3-Oxoadipyl-CoA + Succinate in the cytosol. Succinyl-CoA:3-oxoadipate CoA-transferase (EC 2.8.3.6), encoded by hse:Hsero_4001 or hse:Hsero_4002.
- NADP + 3-Oxoadipate ⇌ NADPH + H+ + Maleylacetate in the cytosol. 3-oxoadipate:NADP+ oxidoreductase (EC 1.3.1.32), encoded by hse:Hsero_3721.
- 3-Oxoadipate + NAD ⇌ Maleylacetate + NADH + H+ in the cytosol. 3-oxoadipate:NAD+ oxidoreductase (EC 1.3.1.32), encoded by hse:Hsero_3721.
- NADPH + O2 + H+ + Benzoate → NADP + cis-1,2-dihydroxybenzoate in the cytosol. rxn03898 (EC 1.14.12.10), encoded by hse:Hsero_1309 or hoh:Hoch_5279 or nsr:NS506_04045 or hse:Hsero_1310 or hse:Hsero_1308.
- 4-Carboxymuconolactone + H+ → CO2 + 3-oxoadipate-enol-lactone in the cytosol. 4-Carboxymuconolactone carboxy-lyase (EC 4.1.1.44), encoded by rgu:A4W93_05510 or gsu:GSU1313 or fad:CDH04_06500 or hse:Hsero_2321 or rsc:RCFBP_11121.
- NADPH + O2 + H+ + 4-Hydroxybenzoate → H2O + NADP + Protocatechuate in the cytosol. 4-Hydroxybenzoate,Nadph:Oxygen Oxidoreductase (3-Hydroxylating) (EC 1.14.13.2, 1.14.13.33), encoded by hse:Hsero_3983.
- O2 + Protocatechuate → 3-Carboxy-cis,cis-muconate + 2 H+ in the cytosol. Protocatechuate:oxygen 3,4-oxidoreductase (decyclizing) (EC 1.13.11.3), encoded by hse:Hsero_3987 or hse:Hsero_3986.
- 4-Carboxymuconolactone → 3-Carboxy-cis,cis-muconate + H+ in the cytosol. 2-Carboxy-2,5-dihydro-5-oxofuran-2-acetate lyase (decyclizing) (EC 5.5.1.2), encoded by hse:Hsero_3988.
- 3-Hydroxypimelyl-CoA + NAD ⇌ 3-Ketopimelyl-CoA + NADH + H+ in the cytosol. 3-hydroxypimeloyl-CoA:NAD+ oxidoreductase (EC 1.1.1.259), encoded by cbw:RR42_s3042 or hsz:ACP92_01260 or fgu:SD28_06830.
- 3-Ketopimelyl-CoA + CoA ⇌ Glutaryl-CoA + Acetyl-CoA in the cytosol. dicarboxylate 3oxoacyl-coa thiolase (c7:0) (EC 2.3.1.-), encoded by hrb:Hrubri_3954 or hhf:E2K99_01350 or hse:Hsero_4135.
- O2 + Hydroxyquinol → 3-Hydroxy-cis,cis-muconate + 2 H+ in the cytosol. Benzene-1,2,4-triol:oxygen 1,2-oxidoreductase (decyclizing) (EC 1.13.11.37), encoded by hsz:ACP92_18555.
- NADH + O2 + H+ + 3-Hydroxybenzoate → H2O + NAD + Gentisate in the cytosol. 3-hydroxybenzoate,NADH:oxygen oxidoreductase (6-hydroxylating) (EC 1.14.13.24), encoded by eba:ebA1378.
- NADPH + H+ + Acetoacetyl-CoA ⇌ NADP + (S)-3-Hydroxybutyryl-CoA in the cytosol. (S)-3-Hydroxybutanoyl-CoA:NADP+ oxidoreductase (EC 1.1.1.157), encoded by hse:Hsero_4132.

Genes: pmad:BAY61_18825, bvv:BHK69_03810, bfz:BAU07_04035, bfz:BAU07_07810, hfr:G5S34_14870, hse:Hsero_4461, hrb:Hrubri_4459, amim:MIM_c00350, hse:Hsero_1303, hsz:ACP92_19915, hje:HacjB3_11895, mesm:EJ066_15240, mfla:GO485_27250, hse:Hsero_3665, hse:Hsero_1306, miz:BAB75_22750, azr:CJ010_16550, bsol:FSW04_11725, gob:Gobs_1718, hse:Hsero_4001, hse:Hsero_4002, hse:Hsero_3666, hse:Hsero_1307, hse:Hsero_1309, hoh:Hoch_5279, nsr:NS506_04045, hse:Hsero_1310, hse:Hsero_1308, rgu:A4W93_05510, gsu:GSU1313, fad:CDH04_06500, hse:Hsero_2321, rsc:RCFBP_11121, hrb:Hrubri_3954, hhf:E2K99_01350, hse:Hsero_4135, hse:Hsero_3983, hse:Hsero_1304, hse:Hsero_3988, cbw:RR42_s3042, hsz:ACP92_01260, fgu:SD28_06830, hsz:ACP92_18555, lne:FZC33_04625, hse:Hsero_1311, hse:Hsero_3987, hse:Hsero_3986, hse:Hsero_3721, eba:ebA1378, hse:Hsero_4132